purine nucleobases degradation I (anaerobic) in an organism or community that the file does not name
Subsystem of GCA_000026225.1 (dienerlab/2026_strain_course), a genome-scale metabolic model of an organism or community that the file does not name. It holds 6 reactions and 13 genes.

reaction | equation | compartment | EC | gene rule | PMID
rxn00225_c0: ATP:acetate phosphotransferase | ATP + Acetate <-> ADP + Acetylphosphate | cytosol | 2.7.2.15, 2.7.2.1 | CU928158_2_1142 or CU928158_2_1918 or CU928158_2_659 or CU928158_2_660 or CU928158_2_809 | -
rxn00985_c0: ATP:propanoate phosphotransferase | ATP + Propionate <-> ADP + Propionyl phosphate | cytosol | 2.7.2.15, 2.7.2.1 | CU928158_2_1142 or CU928158_2_1918 or CU928158_2_659 or CU928158_2_660 or CU928158_2_809 | -
rxn01211_c0: 5,10-Methenyltetrahydrofolate 5-hydrolase(decyclizing) | H2O + 5-10-Methenyltetrahydrofolate <-> H+ + 10-Formyltetrahydrofolate | cytosol | 3.5.4.9 | CU928158_2_521 | -
rxn00691_c0: 10-Formyltetrahydrofolate amidohydrolase | H2O + 10-Formyltetrahydrofolate -> H+ + Formate + Tetrahydrofolate | cytosol | 3.5.1.10 | CU928158_2_1626 | -
rxn00371_c0: Formate:NAD+ oxidoreductase | NAD + Formate -> CO2 + NADH | cytosol | 1.17.1.9 | CU928158_2_1399 or CU928158_2_3669 | -
rxn11676_c0: acetyl-phosphate ammonia:thioredoxin disulfide oxidoreductase(glycine-forming) | Phosphate + H+ + Glycine + trdrd -> H2O + NH3 + Acetylphosphate + trdox | cytosol | 1.21.4.2 | (CU928158_2_2865 or CU928158_2_2866) and (CU928158_2_2867 or CU928158_2_2868) | -